Nitrogen cycle - Flavobacteriaceae bacterium UJ101
KEGG pathway fbu01310
Organism: Flavobacteriaceae bacterium UJ101 (Prokaryotes > Bacteria > Bacteroidota > unclassified Flavobacteriaceae)
Genes are placed on KEGG's reference pathway by orthology. The organism may not use every step.
Class: Pathway map

[Denitrification, nitrate => nitrogen (module M00529, complete in this genome)]
(1) Nitrate => Nitrite. Nitrite + Acceptor + H2O <=> Nitrate + Reduced acceptor (R00798, EC 1.7.99.-). Catalysed by nitrate reductase (cytochrome): napA (UJ101_02459); nitrate reductase (cytochrome), electron transfer subunit: UJ101_02458.
  Alternative to step 1: Nitrate => Nitrite. 2 Ferrocytochrome + Nitrate <=> 2 Ferricytochrome + Nitrite + H2O (R03071, EC 1.9.6.1). Catalysed by nitrate reductase (cytochrome): napA.
(2) Nitrite => Nitric oxide. Nitric oxide + H2O + Ferricytochrome c <=> Nitrite + Ferrocytochrome c + H+ (R00783, EC 1.7.2.1). Catalysed by nitrite reductase (NO-forming): nirK (UJ101_02130). Alternatively: Nitric oxide + H2O + Oxidized azurin <=> Nitrite + Reduced azurin + H+ (R00785, EC 1.7.2.1). Catalysed by nitrite reductase (NO-forming): nirK.
(3) Nitric oxide => Nitrous oxide. 2 Nitric oxide + 2 Ferrocytochrome c + 2 H+ <=> Nitrous oxide + 2 Ferricytochrome c + H2O (R00294, EC 1.7.2.5). Catalysed by nitric oxide reductase subunit C: UJ101_02128; nitric oxide reductase subunit B: norB (UJ101_00222), UJ101_02129.
(4) Nitrous oxide => Nitrogen. Nitrogen + 2 Ferricytochrome c + H2O <=> Nitrous oxide + 2 Ferrocytochrome c + 2 H+ (R02804, EC 1.7.2.4). Catalysed by nitrous-oxide reductase: nosZ (UJ101_02274).

[Further reactions]
  Nitrite => Ammonia. Ammonia + 2 H2O + 6 Ferricytochrome c <=> Nitrite + 6 Ferrocytochrome c + 6 H+ (R05712, EC 1.7.2.2). Catalysed by nitrite reductase (cytochrome c-552): nrfA (UJ101_01399); cytochrome c nitrite reductase small subunit: UJ101_01398.

[Modules complete in this genome]
  Denitrification, nitrate => nitrogen (M00529)
  Dissimilatory nitrate reduction, nitrate => ammonia (M00530)
